One subsystem of 163_or_mb1_mdr_rdr_dp_mb2_lib_bz_fix (JorgeAEP/JorgeEspejel_MasterThesis), a genome-scale metabolic model of an organism or community that the file does not name: 6 reactions and 4 genes.
The model file names no subsystems; reactions are grouped by the subsystem or pathway that their identifiers have in BiGG, VMH, KEGG or MetaCyc, so a group may be only a fragment of its pathway.

reaction | equation | compartment | EC | gene rule | PMID
CTP synthase  NH3 | ATP + Ammonium + UTP → ADP + CTP + 2 H+ + Phosphate | cytosol | 6.3.4.2 | PLDIME_00940 or PLDIME_03626 | -
ATP deoxyguanosine 5'-phosphotransferase | ATP + Deoxyguanosine → ADP + DGMP + H+ | cytosol | - | - | -
Deoxyuridine phosphorylase | Deoxyuridine + Phosphate ⇌ 2-Deoxy-D-ribose 1-phosphate + Uracil | cytosol | - | - | -
Purine-nucleoside phosphorylase (Deoxyadenosine) | Deoxyadenosine + Phosphate ⇌ 2-Deoxy-D-ribose 1-phosphate + Adenine | cytosol | - | - | -
Purine-nucleoside phosphorylase (Deoxyinosine) | Deoxyinosine + Phosphate ⇌ 2-Deoxy-D-ribose 1-phosphate + Hypoxanthine | cytosol | - | - | -
5-Methylcytosine aminohydrolase | 5-Methylcytosine + H2O + H+ → Ammonium + Thymine | cytosol | 3.5.4.1 | PLDIME_00318 or PLDIME_01049 | -

Genes: PLDIME_00940, PLDIME_03626, PLDIME_00318, PLDIME_01049

Subsystem: Nucleotide Metabolism